One subsystem of blankName (saracardoso/Metabolic_Models), a genome-scale metabolic model of Homo sapiens: 29 reactions and 25 genes.

- PI pool + UDP-N-acetylglucosamine => H+ + N-acetyl-D-glucosaminylphosphatidylinositol + UDP in the cytosol. MAR08379 (EC 2.4.1.198), encoded by (PIGQ and PIGH and PIGC and PIGA) or HERC3 or PYURF or PIGP or PIGY.
- H2O + N-acetyl-D-glucosaminylphosphatidylinositol => 6-(alpha-D-glucosaminyl)-1-phosphatidyl-1D-myo-inositol + acetate in the cytosol. MAR08380 (EC 3.5.1.89), encoded by PIGL.
- 6-(alpha-D-glucosaminyl)-1-phosphatidyl-1D-myo-inositol + palmitoyl-CoA => CoA + glucosaminyl-acylphosphatidylinositol in the cytosol. MAR08381 (EC 2.3.-.-), encoded by PIGW.
- PI pool + UDP-N-acetylglucosamine => H+ + N-acetyl-D-glucosaminylphosphatidylinositol + UDP in the endoplasmic reticulum. MAR07185 (EC 2.4.1.198), encoded by (PIGQ and PIGH and PIGC and PIGA) or HERC3 or PYURF or PIGP or PIGY.
- H2O + N-acetyl-D-glucosaminylphosphatidylinositol => 6-(alpha-D-glucosaminyl)-1-phosphatidyl-1D-myo-inositol + acetate in the endoplasmic reticulum. MAR07186 (EC 3.5.1.89), encoded by PIGL.
- 6-(alpha-D-glucosaminyl)-1-phosphatidyl-1D-myo-inositol + palmitoyl-CoA => CoA + glucosaminyl-acylphosphatidylinositol in the endoplasmic reticulum. MAR07187 (EC 2.3.-.-), encoded by PIGW.
- dolichyl-phosphate-D-mannose + glucosaminyl-acylphosphatidylinositol => dolichyl-phosphate + H+ + mgacpail heparan sulfate in the endoplasmic reticulum. MAR08383 (EC 2.4.1.-), encoded by PIGM and PIGX.
- dolichyl-phosphate-D-mannose + mgacpail heparan sulfate => dolichyl-phosphate + H+ + m2gacpail heparan sulfate in the endoplasmic reticulum. MAR08384 (EC 2.4.1.-), encoded by PIGV.
- dolichyl-phosphate-D-mannose + m2gacpail heparan sulfate => dolichyl-phosphate + H+ + m3gacpail heparan sulfate in the endoplasmic reticulum. MAR08385 (EC 2.4.1.-), encoded by PIGB.
- m3gacpail heparan sulfate + PE-LD pool => 1,2-diacylglycerol-LD-PE pool + em3gacpail heparan sulfate in the endoplasmic reticulum. MAR08393, encoded by PIGF or PIGO or PIGG.
- em3gacpail heparan sulfate + PE-LD pool => 1,2-diacylglycerol-LD-PE pool + emem2gacpail heparan sulfate in the endoplasmic reticulum. MAR08395, encoded by PIGF or PIGG.
- emem2gacpail heparan sulfate + PE-LD pool => 1,2-diacylglycerol-LD-PE pool + gpi heparan sulfate in the endoplasmic reticulum. MAR08399 (EC 2.7.-.-), encoded by PIGN.
- glycophosphatidylinositol-(GPI)-anchored-protein-precursor + gpi heparan sulfate => gpi_prot heparan sulfate + gpi_sig in the endoplasmic reticulum. MAR08404, encoded by PIGS and PIGU and PIGT and PIGK and GPAA1.
- gpi_prot heparan sulfate + H2O => dgpi_prot heparan sulfate + H+ + palmitate in the endoplasmic reticulum. MAR08405 (EC 3.1.-.-), encoded by PGAP1.
- em3gacpail heparan sulfate + PE-LD pool => 1,2-diacylglycerol-LD-PE pool + em2emgacpail heparan sulfate in the endoplasmic reticulum. MAR08397 (EC 2.7.-.-), encoded by PIGN. Closed in the default model.
- dolichyl-phosphate-D-mannose + em2emgacpail heparan sulfate => dolichyl-phosphate + H+ + mem2emgacpail heparan sulfate in the endoplasmic reticulum. MAR08390 (EC 2.4.1.-), encoded by PIGZ. Closed in the default model.
- glycophosphatidylinositol-(GPI)-anchored-protein-precursor + mem2emgacpail heparan sulfate => gpi_sig + mem2emgacpail_prot heparan sulfate in the endoplasmic reticulum. MAR08407, encoded by PIGS and PIGU and PIGT and PIGK and GPAA1.
- em2emgacpail heparan sulfate + PE-LD pool => 1,2-diacylglycerol-LD-PE pool + gpi heparan sulfate in the endoplasmic reticulum. MAR08398, encoded by PIGF or PIGG.
- em2emgacpail heparan sulfate + glycophosphatidylinositol-(GPI)-anchored-protein-precursor => em2emgacpail_prot heparan sulfate + gpi_sig in the endoplasmic reticulum. MAR08402, encoded by PIGS and PIGU and PIGT and PIGK and GPAA1.
- em2emgacpail_prot heparan sulfate + H2O => dem2emgacpail_prot heparan sulfate + H+ + palmitate in the endoplasmic reticulum. MAR08403 (EC 3.1.-.-), encoded by PGAP1.
- m3gacpail heparan sulfate + PE-LD pool => 1,2-diacylglycerol-LD-PE pool + m2emgacpail heparan sulfate in the endoplasmic reticulum. MAR08394 (EC 2.7.-.-), encoded by PIGN.
- dolichyl-phosphate-D-mannose + m2emgacpail heparan sulfate => dolichyl-phosphate + H+ + m3emgacpail heparan sulfate in the endoplasmic reticulum. MAR08389 (EC 2.4.1.-), encoded by PIGZ.
- m3emgacpail heparan sulfate + PE-LD pool => 1,2-diacylglycerol-LD-PE pool + mem2emgacpail heparan sulfate in the endoplasmic reticulum. MAR08401, encoded by PIGF or PIGO or PIGG.
- m2emgacpail heparan sulfate + PE-LD pool => 1,2-diacylglycerol-LD-PE pool + em2emgacpail heparan sulfate in the endoplasmic reticulum. MAR08396, encoded by PIGF or PIGO or PIGG.
- glycophosphatidylinositol-(GPI)-anchored-protein-precursor + m3gacpail heparan sulfate => gpi_sig + m3gacpail_prot heparan sulfate in the endoplasmic reticulum. MAR08406, encoded by PIGS and PIGU and PIGT and PIGK and GPAA1.
- m2gacpail heparan sulfate + PE-LD pool => 1,2-diacylglycerol-LD-PE pool + memgacpail heparan sulfate in the endoplasmic reticulum. MAR08392 (EC 2.7.-.-), encoded by PIGN. Closed in the default model.
- dolichyl-phosphate-D-mannose + memgacpail heparan sulfate => dolichyl-phosphate + H+ + m2emgacpail heparan sulfate in the endoplasmic reticulum. MAR08388 (EC 2.4.1.-), encoded by PIGB.
- mgacpail heparan sulfate + PE-LD pool => 1,2-diacylglycerol-LD-PE pool + emgacpail heparan sulfate in the endoplasmic reticulum. MAR08391 (EC 2.7.-.-), encoded by PIGN.
- dolichyl-phosphate-D-mannose + emgacpail heparan sulfate => dolichyl-phosphate + H+ + memgacpail heparan sulfate in the endoplasmic reticulum. MAR08387 (EC 2.4.1.-), encoded by PIGV.

Subsystem: Glycosylphosphatidylinositol (GPI)-anchor biosynthesis